One subsystem of ViNE (diCenzo-GC/ViNE_Reconstruction), a genome-scale metabolic model of an organism or community that the file does not name: 19 reactions and 19 genes.

1. GDP-mannose 3,5-epimerase
   Leave_GDP-MANNOSE[C] <=> Leave_GDP-L-GALACTOSE[C]  (C)
   Genes: Leave_MtrunA17Chr7g0274131

2. GDP-L-galactose phosphorylase
   Leave_Pi[C] + Leave_GDP-L-GALACTOSE[C] => Leave_PROTON[C] + Leave_GDP[C] + Leave_CPDQT-4[C]  (C)
   Genes: Leave_MtrunA17Chr3g0099501 or Leave_MtrunA17Chr5g0444591

3. RXNQT-4142
   Leave_WATER[C] + Leave_CPDQT-4[C] => Leave_Pi[C] + Leave_L-GALACTOSE[C]  (C)

4. RXN-1884
   Leave_NAD[C] + Leave_L-GALACTOSE[C] => Leave_PROTON[C] + Leave_CPD-330[C] + Leave_NADH[C]  (C)
   Genes: Leave_MtrunA17Chr4g0049341

5. L-galactonolactone dehydrogenase
   Leave_CPD-330[M] + 2 Leave_Cytochromes-C-Oxidized[M] => 3 Leave_PROTON[M] + Leave_ASCORBATE[M] + 2 Leave_Cytochromes-C-Reduced[M]  (M)
   Genes: Leave_MtrunA17Chr1g0171721

6. GDP-mannose 3,5-epimerase
   Root_GDP-MANNOSE[C] <=> Root_GDP-L-GALACTOSE[C]  (C)
   Genes: Root_MtrunA17Chr7g0274131

7. GDP-L-galactose phosphorylase
   Root_Pi[C] + Root_GDP-L-GALACTOSE[C] => Root_PROTON[C] + Root_GDP[C] + Root_CPDQT-4[C]  (C)
   Genes: Root_MtrunA17Chr3g0099501 or Root_MtrunA17Chr5g0444591

8. RXNQT-4142
   Root_WATER[C] + Root_CPDQT-4[C] => Root_Pi[C] + Root_L-GALACTOSE[C]  (C)

9. RXN-1884
   Root_NAD[C] + Root_L-GALACTOSE[C] => Root_PROTON[C] + Root_CPD-330[C] + Root_NADH[C]  (C)
   Genes: Root_MtrunA17Chr4g0049341

10. L-galactonolactone dehydrogenase
   Root_CPD-330[M] + 2 Root_Cytochromes-C-Oxidized[M] => 3 Root_PROTON[M] + Root_ASCORBATE[M] + 2 Root_Cytochromes-C-Reduced[M]  (M)
   Genes: Root_MtrunA17Chr1g0171721

11. GDP-mannose 3,5-epimerase
   NoduleI_GDP-MANNOSE[C] <=> NoduleI_GDP-L-GALACTOSE[C]  (C)
   Genes: NoduleI_MtrunA17Chr7g0274131

12. L-galactonolactone dehydrogenase
   NoduleI_CPD-330[M] + 2 NoduleI_Cytochromes-C-Oxidized[M] => 3 NoduleI_PROTON[M] + NoduleI_ASCORBATE[M] + 2 NoduleI_Cytochromes-C-Reduced[M]  (M)
   Genes: NoduleI_MtrunA17Chr1g0171721

13. GDP-mannose 3,5-epimerase
   NoduleIId_GDP-MANNOSE[C] <=> NoduleIId_GDP-L-GALACTOSE[C]  (C)
   Genes: NoduleIId_MtrunA17Chr7g0274131

14. L-galactonolactone dehydrogenase
   NoduleIId_CPD-330[M] + 2 NoduleIId_Cytochromes-C-Oxidized[M] => 3 NoduleIId_PROTON[M] + NoduleIId_ASCORBATE[M] + 2 NoduleIId_Cytochromes-C-Reduced[M]  (M)
   Genes: NoduleIId_MtrunA17Chr1g0171721

15. GDP-mannose 3,5-epimerase
   NoduleIIp_GDP-MANNOSE[C] <=> NoduleIIp_GDP-L-GALACTOSE[C]  (C)
   Genes: NoduleIIp_MtrunA17Chr7g0274131

16. L-galactonolactone dehydrogenase
   NoduleIIp_CPD-330[M] + 2 NoduleIIp_Cytochromes-C-Oxidized[M] => 3 NoduleIIp_PROTON[M] + NoduleIIp_ASCORBATE[M] + 2 NoduleIIp_Cytochromes-C-Reduced[M]  (M)
   Genes: NoduleIIp_MtrunA17Chr1g0171721

17. GDP-mannose 3,5-epimerase
   NoduleIZ_GDP-MANNOSE[C] <=> NoduleIZ_GDP-L-GALACTOSE[C]  (C)
   Genes: NoduleIZ_MtrunA17Chr7g0274131

18. L-galactonolactone dehydrogenase
   NoduleIZ_CPD-330[M] + 2 NoduleIZ_Cytochromes-C-Oxidized[M] => 3 NoduleIZ_PROTON[M] + NoduleIZ_ASCORBATE[M] + 2 NoduleIZ_Cytochromes-C-Reduced[M]  (M)
   Genes: NoduleIZ_MtrunA17Chr1g0171721

19. L-galactonolactone dehydrogenase
   NoduleIII_CPD-330[M] + 2 NoduleIII_Cytochromes-C-Oxidized[M] => 3 NoduleIII_PROTON[M] + NoduleIII_ASCORBATE[M] + 2 NoduleIII_Cytochromes-C-Reduced[M]  (M)
   Genes: NoduleIII_MtrunA17Chr1g0171721

Subsystem: ascorbate biosynthesis I (L-galactose pathway)